irreversible_cochliobolus_maize_leaf_community (niazchebuet/mazie_CH): Reactions with no subsystem (part 70 of 174)
Organism: an organism or community that the file does not name
3767 reactions and 3447 genes.

1552. (fwd) (MR00803[c]_FWD)
   Cis-Delta3-Behenoyl-Acps + Malonyl-[Acyl-Carrier Protein] -> Cis-Delta5-3-Oxo-Lignoceroyl-Acps + CO2 + Holo-Acp-Synthases  (cytosol)
   Genes: GRMZM2G003190 or GRMZM2G012863 or GRMZM2G003190 or GRMZM2G168956 or GRMZM2G003190 or fae2 or GRMZM2G003190 or GRMZM2G111677 or GRMZM2G003190 or GRMZM5G854500 or GRMZM2G003190 or GRMZM2G151476 or GRMZM2G003190 or GRMZM2G152105 or GRMZM2G003190 or GRMZM2G104626 or GRMZM2G003190 or AC233893.1_FGP003 or GRMZM2G003190 or GRMZM2G036411 or GRMZM2G003190 or GRMZM2G060481 or GRMZM2G003190 or GRMZM2G393897 or GRMZM2G003190 or GRMZM2G108894 or GRMZM2G003190 or GRMZM2G072205 or GRMZM2G003190 or GRMZM2G135498 or GRMZM2G003190 or GRMZM2G168304 or GRMZM2G003190 or GRMZM2G160417 or GRMZM2G003190 or GRMZM2G156620 or GRMZM2G003190 or GRMZM2G477683 or GRMZM2G003190 or GRMZM2G007757 or GRMZM2G003190 or GRMZM2G569948 or GRMZM2G003190 or GRMZM5G894016 or GRMZM2G003190 or GRMZM2G003501 or GRMZM2G003190 or GRMZM2G062718 or GRMZM2G003190 or GRMZM2G409312 or GRMZM2G003190 or GRMZM2G022563 or GRMZM2G003190 or GRMZM2G124335 or GRMZM2G003190 or GRMZM2G445602 or GRMZM2G003190 or GRMZM2G164974 or GRMZM2G003190 or GRMZM2G149636 or GRMZM2G003190 or GRMZM2G003138 or GRMZM2G003190 or GRMZM2G063024 or GRMZM2G003190 or GRMZM2G380650 or GRMZM2G003190 or GRMZM2G167438 or GRMZM2G012863 or GRMZM2G168956 or GRMZM2G012863 or fae2 or GRMZM2G012863 or GRMZM2G111677 or GRMZM2G012863 or GRMZM5G854500 or GRMZM2G012863 or GRMZM2G151476 or GRMZM2G012863 or GRMZM2G152105 or GRMZM2G012863 or GRMZM2G104626 or GRMZM2G012863 or AC233893.1_FGP003 or GRMZM2G012863 or GRMZM2G036411 or GRMZM2G012863 or GRMZM2G060481 or GRMZM2G012863 or GRMZM2G393897 or GRMZM2G012863 or GRMZM2G108894 or GRMZM2G012863 or GRMZM2G072205 or GRMZM2G012863 or GRMZM2G135498 or GRMZM2G012863 or GRMZM2G168304 or GRMZM2G012863 or GRMZM2G160417 or GRMZM2G012863 or GRMZM2G156620 or GRMZM2G012863 or GRMZM2G477683 or GRMZM2G012863 or GRMZM2G007757 or GRMZM2G012863 or GRMZM2G569948 or GRMZM2G012863 or GRMZM5G894016 or GRMZM2G012863 or GRMZM2G003501 or GRMZM2G012863 or GRMZM2G062718 or GRMZM2G012863 or GRMZM2G409312 or GRMZM2G012863 or GRMZM2G022563 or GRMZM2G012863 or GRMZM2G124335 or GRMZM2G012863 or GRMZM2G445602 or GRMZM2G012863 or GRMZM2G164974 or GRMZM2G012863 or GRMZM2G149636 or GRMZM2G012863 or GRMZM2G003138 or GRMZM2G012863 or GRMZM2G063024 or GRMZM2G012863 or GRMZM2G380650 or GRMZM2G012863 or GRMZM2G167438 or GRMZM2G168956 or fae2 or GRMZM2G168956 or GRMZM2G111677 or GRMZM2G168956 or GRMZM5G854500 or GRMZM2G168956 or GRMZM2G151476 or GRMZM2G168956 or GRMZM2G152105 or GRMZM2G168956 or GRMZM2G104626 or GRMZM2G168956 or AC233893.1_FGP003 or GRMZM2G168956 or GRMZM2G036411 or GRMZM2G168956 or GRMZM2G060481 or GRMZM2G168956 or GRMZM2G393897 or GRMZM2G168956 or GRMZM2G108894 or GRMZM2G168956 or GRMZM2G072205 or GRMZM2G168956 or GRMZM2G135498 or GRMZM2G168956 or GRMZM2G168304 or GRMZM2G168956 or GRMZM2G160417 or GRMZM2G168956 or GRMZM2G156620 or GRMZM2G168956 or GRMZM2G477683 or GRMZM2G168956 or GRMZM2G007757 or GRMZM2G168956 or GRMZM2G569948 or GRMZM2G168956 or GRMZM5G894016 or GRMZM2G168956 or GRMZM2G003501 or GRMZM2G168956 or GRMZM2G062718 or GRMZM2G168956 or GRMZM2G409312 or GRMZM2G168956 or GRMZM2G022563 or GRMZM2G168956 or GRMZM2G124335 or GRMZM2G168956 or GRMZM2G445602 or GRMZM2G168956 or GRMZM2G164974 or GRMZM2G168956 or GRMZM2G149636 or GRMZM2G168956 or GRMZM2G003138 or GRMZM2G168956 or GRMZM2G063024 or GRMZM2G168956 or GRMZM2G380650 or GRMZM2G168956 or GRMZM2G167438 or fae2 or GRMZM2G111677 or fae2 or GRMZM5G854500 or fae2 or GRMZM2G151476 or fae2 or GRMZM2G152105 or fae2 or GRMZM2G104626 or fae2 or AC233893.1_FGP003 or fae2 or GRMZM2G036411 or fae2 or GRMZM2G060481 or fae2 or GRMZM2G393897 or fae2 or GRMZM2G108894 or fae2 or GRMZM2G072205 or fae2 or GRMZM2G135498 or fae2 or GRMZM2G168304 or fae2 or GRMZM2G160417 or fae2 or GRMZM2G156620 or fae2 or GRMZM2G477683 or fae2 or GRMZM2G007757 or fae2 or GRMZM2G569948 or fae2 or GRMZM5G894016 or fae2 or GRMZM2G003501 or fae2 or GRMZM2G062718 or fae2 or GRMZM2G409312 or fae2 or GRMZM2G022563 or fae2 or GRMZM2G124335 or fae2 or GRMZM2G445602 or fae2 or GRMZM2G164974 or fae2 or GRMZM2G149636 or fae2 or GRMZM2G003138 or fae2 or GRMZM2G063024 or fae2 or GRMZM2G380650 or fae2 or GRMZM2G167438 or GRMZM2G111677 or GRMZM5G854500 or GRMZM2G111677 or GRMZM2G151476 or GRMZM2G111677 or GRMZM2G152105 or GRMZM2G111677 or GRMZM2G104626 or GRMZM2G111677 or AC233893.1_FGP003 or GRMZM2G111677 or GRMZM2G036411 or GRMZM2G111677 or GRMZM2G060481 or GRMZM2G111677 or GRMZM2G393897 or GRMZM2G111677 or GRMZM2G108894 or GRMZM2G111677 or GRMZM2G072205 or GRMZM2G111677 or GRMZM2G135498 or GRMZM2G111677 or GRMZM2G168304 or GRMZM2G111677 or GRMZM2G160417 or GRMZM2G111677 or GRMZM2G156620 or GRMZM2G111677 or GRMZM2G477683 or GRMZM2G111677 or GRMZM2G007757 or GRMZM2G111677 or GRMZM2G569948 or GRMZM2G111677 or GRMZM5G894016 or GRMZM2G111677 or GRMZM2G003501 or GRMZM2G111677 or GRMZM2G062718 or GRMZM2G111677 or GRMZM2G409312 or GRMZM2G111677 or GRMZM2G022563 or GRMZM2G111677 or GRMZM2G124335 or GRMZM2G111677 or GRMZM2G445602 or GRMZM2G111677 or GRMZM2G164974 or GRMZM2G111677 or GRMZM2G149636 or GRMZM2G111677 or GRMZM2G003138 or GRMZM2G111677 or GRMZM2G063024 or GRMZM2G111677 or GRMZM2G380650 or GRMZM2G111677 or GRMZM2G167438 or GRMZM5G854500 or GRMZM2G151476 or GRMZM5G854500 or GRMZM2G152105 or GRMZM5G854500 or GRMZM2G104626 or GRMZM5G854500 or AC233893.1_FGP003 or GRMZM5G854500 or GRMZM2G036411 or GRMZM5G854500 or GRMZM2G060481 or GRMZM5G854500 or GRMZM2G393897 or GRMZM5G854500 or GRMZM2G108894 or GRMZM5G854500 or GRMZM2G072205 or GRMZM5G854500 or GRMZM2G135498 or GRMZM5G854500 or GRMZM2G168304 or GRMZM5G854500 or GRMZM2G160417 or GRMZM5G854500 or GRMZM2G156620 or GRMZM5G854500 or GRMZM2G477683 or GRMZM5G854500 or GRMZM2G007757 or GRMZM5G854500 or GRMZM2G569948 or GRMZM5G854500 or GRMZM5G894016 or GRMZM5G854500 or GRMZM2G003501 or GRMZM5G854500 or GRMZM2G062718 or GRMZM5G854500 or GRMZM2G409312 or GRMZM5G854500 or GRMZM2G022563 or GRMZM5G854500 or GRMZM2G124335 or GRMZM5G854500 or GRMZM2G445602 or GRMZM5G854500 or GRMZM2G164974 or GRMZM5G854500 or GRMZM2G149636 or GRMZM5G854500 or GRMZM2G003138 or GRMZM5G854500 or GRMZM2G063024 or GRMZM5G854500 or GRMZM2G380650 or GRMZM5G854500 or GRMZM2G167438 or GRMZM2G151476 or GRMZM2G152105 or GRMZM2G151476 or GRMZM2G104626 or GRMZM2G151476 or AC233893.1_FGP003 or GRMZM2G151476 or GRMZM2G036411 or GRMZM2G151476 or GRMZM2G060481 or GRMZM2G151476 or GRMZM2G393897 or GRMZM2G151476 or GRMZM2G108894 or GRMZM2G151476 or GRMZM2G072205 or GRMZM2G151476 or GRMZM2G135498 or GRMZM2G151476 or GRMZM2G168304 or GRMZM2G151476 or GRMZM2G160417 or GRMZM2G151476 or GRMZM2G156620 or GRMZM2G151476 or GRMZM2G477683 or GRMZM2G151476 or GRMZM2G007757 or GRMZM2G151476 or GRMZM2G569948 or GRMZM2G151476 or GRMZM5G894016 or GRMZM2G151476 or GRMZM2G003501 or GRMZM2G151476 or GRMZM2G062718 or GRMZM2G151476 or GRMZM2G409312 or GRMZM2G151476 or GRMZM2G022563 or GRMZM2G151476 or GRMZM2G124335 or GRMZM2G151476 or GRMZM2G445602 or GRMZM2G151476 or GRMZM2G164974 or GRMZM2G151476 or GRMZM2G149636 or GRMZM2G151476 or GRMZM2G003138 or GRMZM2G151476 or GRMZM2G063024 or GRMZM2G151476 or GRMZM2G380650 or GRMZM2G151476 or GRMZM2G167438 or GRMZM2G152105 or GRMZM2G104626 or GRMZM2G152105 or AC233893.1_FGP003 or GRMZM2G152105 or GRMZM2G036411 or GRMZM2G152105 or GRMZM2G060481 or GRMZM2G152105 or GRMZM2G393897 or GRMZM2G152105 or GRMZM2G108894 or GRMZM2G152105 or GRMZM2G072205 or GRMZM2G152105 or GRMZM2G135498 or GRMZM2G152105 or GRMZM2G168304 or GRMZM2G152105 or GRMZM2G160417 or GRMZM2G152105 or GRMZM2G156620 or GRMZM2G152105 or GRMZM2G477683 or GRMZM2G152105 or GRMZM2G007757 or GRMZM2G152105 or GRMZM2G569948 or GRMZM2G152105 or GRMZM5G894016 or GRMZM2G152105 or GRMZM2G003501 or GRMZM2G152105 or GRMZM2G062718 or GRMZM2G152105 or GRMZM2G409312 or GRMZM2G152105 or GRMZM2G022563 or GRMZM2G152105 or GRMZM2G124335 or GRMZM2G152105 or GRMZM2G445602 or GRMZM2G152105 or GRMZM2G164974 or GRMZM2G152105 or GRMZM2G149636 or GRMZM2G152105 or GRMZM2G003138 or GRMZM2G152105 or GRMZM2G063024 or GRMZM2G152105 or GRMZM2G380650 or GRMZM2G152105 or GRMZM2G167438 or GRMZM2G104626 or AC233893.1_FGP003 or GRMZM2G104626 or GRMZM2G036411 or GRMZM2G104626 or GRMZM2G060481 or GRMZM2G104626 or GRMZM2G393897 or GRMZM2G104626 or GRMZM2G108894 or GRMZM2G104626 or GRMZM2G072205 or GRMZM2G104626 or GRMZM2G135498 or GRMZM2G104626 or GRMZM2G168304 or GRMZM2G104626 or GRMZM2G160417 or GRMZM2G104626 or GRMZM2G156620 or GRMZM2G104626 or GRMZM2G477683 or GRMZM2G104626 or GRMZM2G007757 or GRMZM2G104626 or GRMZM2G569948 or GRMZM2G104626 or GRMZM5G894016 or GRMZM2G104626 or GRMZM2G003501 or GRMZM2G104626 or GRMZM2G062718 or GRMZM2G104626 or GRMZM2G409312 or GRMZM2G104626 or GRMZM2G022563 or GRMZM2G104626 or GRMZM2G124335 or GRMZM2G104626 or GRMZM2G445602 or GRMZM2G104626 or GRMZM2G164974 or GRMZM2G104626 or GRMZM2G149636 or GRMZM2G104626 or GRMZM2G003138 or GRMZM2G104626 or GRMZM2G063024 or GRMZM2G104626 or GRMZM2G380650 or GRMZM2G104626 or GRMZM2G167438 or AC233893.1_FGP003 or GRMZM2G036411 or AC233893.1_FGP003 or GRMZM2G060481 or AC233893.1_FGP003 or GRMZM2G393897 or AC233893.1_FGP003 or GRMZM2G108894 or AC233893.1_FGP003 or GRMZM2G072205 or AC233893.1_FGP003 or GRMZM2G135498 or AC233893.1_FGP003 or GRMZM2G168304 or AC233893.1_FGP003 or GRMZM2G160417 or AC233893.1_FGP003 or GRMZM2G156620 or AC233893.1_FGP003 or GRMZM2G477683 or AC233893.1_FGP003 or GRMZM2G007757 or AC233893.1_FGP003 or GRMZM2G569948 or AC233893.1_FGP003 or GRMZM5G894016 or AC233893.1_FGP003 or GRMZM2G003501 or AC233893.1_FGP003 or GRMZM2G062718 or AC233893.1_FGP003 or GRMZM2G409312 or AC233893.1_FGP003 or GRMZM2G022563 or AC233893.1_FGP003 or GRMZM2G124335 or AC233893.1_FGP003 or GRMZM2G445602 or AC233893.1_FGP003 or GRMZM2G164974 or AC233893.1_FGP003 or GRMZM2G149636 or AC233893.1_FGP003 or GRMZM2G003138 or AC233893.1_FGP003 or GRMZM2G063024 or AC233893.1_FGP003 or GRMZM2G380650 or AC233893.1_FGP003 or GRMZM2G167438 or GRMZM2G036411 or GRMZM2G060481 or GRMZM2G036411 or GRMZM2G393897 or GRMZM2G036411 or GRMZM2G108894 or GRMZM2G036411 or GRMZM2G072205 or GRMZM2G036411 or GRMZM2G135498 or GRMZM2G036411 or GRMZM2G168304 or GRMZM2G036411 or GRMZM2G160417 or GRMZM2G036411 or GRMZM2G156620 or GRMZM2G036411 or GRMZM2G477683 or GRMZM2G036411 or GRMZM2G007757 or GRMZM2G036411 or GRMZM2G569948 or GRMZM2G036411 or GRMZM5G894016 or GRMZM2G036411 or GRMZM2G003501 or GRMZM2G036411 or GRMZM2G062718 or GRMZM2G036411 or GRMZM2G409312 or GRMZM2G036411 or GRMZM2G022563 or GRMZM2G036411 or GRMZM2G124335 or GRMZM2G036411 or GRMZM2G445602 or GRMZM2G036411 or GRMZM2G164974 or GRMZM2G036411 or GRMZM2G149636 or GRMZM2G036411 or GRMZM2G003138 or GRMZM2G036411 or GRMZM2G063024 or GRMZM2G036411 or GRMZM2G380650 or GRMZM2G036411 or GRMZM2G167438 or GRMZM2G060481 or GRMZM2G393897 or GRMZM2G060481 or GRMZM2G108894 or GRMZM2G060481 or GRMZM2G072205 or GRMZM2G060481 or GRMZM2G135498 or GRMZM2G060481 or GRMZM2G168304 or GRMZM2G060481 or GRMZM2G160417 or GRMZM2G060481 or GRMZM2G156620 or GRMZM2G060481 or GRMZM2G477683 or GRMZM2G060481 or GRMZM2G007757 or GRMZM2G060481 or GRMZM2G569948 or GRMZM2G060481 or GRMZM5G894016 or GRMZM2G060481 or GRMZM2G003501 or GRMZM2G060481 or GRMZM2G062718 or GRMZM2G060481 or GRMZM2G409312 or GRMZM2G060481 or GRMZM2G022563 or GRMZM2G060481 or GRMZM2G124335 or GRMZM2G060481 or GRMZM2G445602 or GRMZM2G060481 or GRMZM2G164974 or GRMZM2G060481 or GRMZM2G149636 or GRMZM2G060481 or GRMZM2G003138 or GRMZM2G060481 or GRMZM2G063024 or GRMZM2G060481 or GRMZM2G380650 or GRMZM2G060481 or GRMZM2G167438 or GRMZM2G393897 or GRMZM2G108894 or GRMZM2G393897 or GRMZM2G072205 or GRMZM2G393897 or GRMZM2G135498 or GRMZM2G393897 or GRMZM2G168304 or GRMZM2G393897 or GRMZM2G160417 or GRMZM2G393897 or GRMZM2G156620 or GRMZM2G393897 or GRMZM2G477683 or GRMZM2G393897 or GRMZM2G007757 or GRMZM2G393897 or GRMZM2G569948 or GRMZM2G393897 or GRMZM5G894016 or GRMZM2G393897 or GRMZM2G003501 or GRMZM2G393897 or GRMZM2G062718 or GRMZM2G393897 or GRMZM2G409312 or GRMZM2G393897 or GRMZM2G022563 or GRMZM2G393897 or GRMZM2G124335 or GRMZM2G393897 or GRMZM2G445602 or GRMZM2G393897 or GRMZM2G164974 or GRMZM2G393897 or GRMZM2G149636 or GRMZM2G393897 or GRMZM2G003138 or GRMZM2G393897 or GRMZM2G063024 or GRMZM2G393897 or GRMZM2G380650 or GRMZM2G393897 or GRMZM2G167438 or GRMZM2G108894 or GRMZM2G072205 or GRMZM2G108894 or GRMZM2G135498 or GRMZM2G108894 or GRMZM2G168304 or GRMZM2G108894 or GRMZM2G160417 or GRMZM2G108894 or GRMZM2G156620 or GRMZM2G108894 or GRMZM2G477683 or GRMZM2G108894 or GRMZM2G007757 or GRMZM2G108894 or GRMZM2G569948 or GRMZM2G108894 or GRMZM5G894016 or GRMZM2G108894 or GRMZM2G003501 or GRMZM2G108894 or GRMZM2G062718 or GRMZM2G108894 or GRMZM2G409312 or GRMZM2G108894 or GRMZM2G022563 or GRMZM2G108894 or GRMZM2G124335 or GRMZM2G108894 or GRMZM2G445602 or GRMZM2G108894 or GRMZM2G164974 or GRMZM2G108894 or GRMZM2G149636 or GRMZM2G108894 or GRMZM2G003138 or GRMZM2G108894 or GRMZM2G063024 or GRMZM2G108894 or GRMZM2G380650 or GRMZM2G108894 or GRMZM2G167438 or GRMZM2G072205 or GRMZM2G135498 or GRMZM2G072205 or GRMZM2G168304 or GRMZM2G072205 or GRMZM2G160417 or GRMZM2G072205 or GRMZM2G156620 or GRMZM2G072205 or GRMZM2G477683 or GRMZM2G072205 or GRMZM2G007757 or GRMZM2G072205 or GRMZM2G569948 or GRMZM2G072205 or GRMZM5G894016 or GRMZM2G072205 or GRMZM2G003501 or GRMZM2G072205 or GRMZM2G062718 or GRMZM2G072205 or GRMZM2G409312 or GRMZM2G072205 or GRMZM2G022563 or GRMZM2G072205 or GRMZM2G124335 or GRMZM2G072205 or GRMZM2G445602 or GRMZM2G072205 or GRMZM2G164974 or GRMZM2G072205 or GRMZM2G149636 or GRMZM2G072205 or GRMZM2G003138 or GRMZM2G072205 or GRMZM2G063024 or GRMZM2G072205 or GRMZM2G380650 or GRMZM2G072205 or GRMZM2G167438 or GRMZM2G135498 or GRMZM2G168304 or GRMZM2G135498 or GRMZM2G160417 or GRMZM2G135498 or GRMZM2G156620 or GRMZM2G135498 or GRMZM2G477683 or GRMZM2G135498 or GRMZM2G007757 or GRMZM2G135498 or GRMZM2G569948 or GRMZM2G135498 or GRMZM5G894016 or GRMZM2G135498 or GRMZM2G003501 or GRMZM2G135498 or GRMZM2G062718 or GRMZM2G135498 or GRMZM2G409312 or GRMZM2G135498 or GRMZM2G022563 or GRMZM2G135498 or GRMZM2G124335 or GRMZM2G135498 or GRMZM2G445602 or GRMZM2G135498 or GRMZM2G164974 or GRMZM2G135498 or GRMZM2G149636 or GRMZM2G135498 or GRMZM2G003138 or GRMZM2G135498 or GRMZM2G063024 or GRMZM2G135498 or GRMZM2G380650 or GRMZM2G135498 or GRMZM2G167438 or GRMZM2G168304 or GRMZM2G160417 or GRMZM2G168304 or GRMZM2G156620 or GRMZM2G168304 or GRMZM2G477683 or GRMZM2G168304 or GRMZM2G007757 or GRMZM2G168304 or GRMZM2G569948 or GRMZM2G168304 or GRMZM5G894016 or GRMZM2G168304 or GRMZM2G003501 or GRMZM2G168304 or GRMZM2G062718 or GRMZM2G168304 or GRMZM2G409312 or GRMZM2G168304 or GRMZM2G022563 or GRMZM2G168304 or GRMZM2G124335 or GRMZM2G168304 or GRMZM2G445602 or GRMZM2G168304 or GRMZM2G164974 or GRMZM2G168304 or GRMZM2G149636 or GRMZM2G168304 or GRMZM2G003138 or GRMZM2G168304 or GRMZM2G063024 or GRMZM2G168304 or GRMZM2G380650 or GRMZM2G168304 or GRMZM2G167438 or GRMZM2G160417 or GRMZM2G156620 or GRMZM2G160417 or GRMZM2G477683 or GRMZM2G160417 or GRMZM2G007757 or GRMZM2G160417 or GRMZM2G569948 or GRMZM2G160417 or GRMZM5G894016 or GRMZM2G160417 or GRMZM2G003501 or GRMZM2G160417 or GRMZM2G062718 or GRMZM2G160417 or GRMZM2G409312 or GRMZM2G160417 or GRMZM2G022563 or GRMZM2G160417 or GRMZM2G124335 or GRMZM2G160417 or GRMZM2G445602 or GRMZM2G160417 or GRMZM2G164974 or GRMZM2G160417 or GRMZM2G149636 or GRMZM2G160417 or GRMZM2G003138 or GRMZM2G160417 or GRMZM2G063024 or GRMZM2G160417 or GRMZM2G380650 or GRMZM2G160417 or GRMZM2G167438 or GRMZM2G156620 or GRMZM2G477683 or GRMZM2G156620 or GRMZM2G007757 or GRMZM2G156620 or GRMZM2G569948 or GRMZM2G156620 or GRMZM5G894016 or GRMZM2G156620 or GRMZM2G003501 or GRMZM2G156620 or GRMZM2G062718 or GRMZM2G156620 or GRMZM2G409312 or GRMZM2G156620 or GRMZM2G022563 or GRMZM2G156620 or GRMZM2G124335 or GRMZM2G156620 or GRMZM2G445602 or GRMZM2G156620 or GRMZM2G164974 or GRMZM2G156620 or GRMZM2G149636 or GRMZM2G156620 or GRMZM2G003138 or GRMZM2G156620 or GRMZM2G063024 or GRMZM2G156620 or GRMZM2G380650 or GRMZM2G156620 or GRMZM2G167438 or GRMZM2G477683 or GRMZM2G007757 or GRMZM2G477683 or GRMZM2G569948 or GRMZM2G477683 or GRMZM5G894016 or GRMZM2G477683 or GRMZM2G003501 or GRMZM2G477683 or GRMZM2G062718 or GRMZM2G477683 or GRMZM2G409312 or GRMZM2G477683 or GRMZM2G022563 or GRMZM2G477683 or GRMZM2G124335 or GRMZM2G477683 or GRMZM2G445602 or GRMZM2G477683 or GRMZM2G164974 or GRMZM2G477683 or GRMZM2G149636 or GRMZM2G477683 or GRMZM2G003138 or GRMZM2G477683 or GRMZM2G063024 or GRMZM2G477683 or GRMZM2G380650 or GRMZM2G477683 or GRMZM2G167438 or GRMZM2G007757 or GRMZM2G569948 or GRMZM2G007757 or GRMZM5G894016 or GRMZM2G007757 or GRMZM2G003501 or GRMZM2G007757 or GRMZM2G062718 or GRMZM2G007757 or GRMZM2G409312 or GRMZM2G007757 or GRMZM2G022563 or GRMZM2G007757 or GRMZM2G124335 or GRMZM2G007757 or GRMZM2G445602 or GRMZM2G007757 or GRMZM2G164974 or GRMZM2G007757 or GRMZM2G149636 or GRMZM2G007757 or GRMZM2G003138 or GRMZM2G007757 or GRMZM2G063024 or GRMZM2G007757 or GRMZM2G380650 or GRMZM2G007757 or GRMZM2G167438 or GRMZM2G569948 or GRMZM5G894016 or GRMZM2G569948 or GRMZM2G003501 or GRMZM2G569948 or GRMZM2G062718 or GRMZM2G569948 or GRMZM2G409312 or GRMZM2G569948 or GRMZM2G022563 or GRMZM2G569948 or GRMZM2G124335 or GRMZM2G569948 or GRMZM2G445602 or GRMZM2G569948 or GRMZM2G164974 or GRMZM2G569948 or GRMZM2G149636 or GRMZM2G569948 or GRMZM2G003138 or GRMZM2G569948 or GRMZM2G063024 or GRMZM2G569948 or GRMZM2G380650 or GRMZM2G569948 or GRMZM2G167438 or GRMZM5G894016 or GRMZM2G003501 or GRMZM5G894016 or GRMZM2G062718 or GRMZM5G894016 or GRMZM2G409312 or GRMZM5G894016 or GRMZM2G022563 or GRMZM5G894016 or GRMZM2G124335 or GRMZM5G894016 or GRMZM2G445602 or GRMZM5G894016 or GRMZM2G164974 or GRMZM5G894016 or GRMZM2G149636 or GRMZM5G894016 or GRMZM2G003138 or GRMZM5G894016 or GRMZM2G063024 or GRMZM5G894016 or GRMZM2G380650 or GRMZM5G894016 or GRMZM2G167438 or GRMZM2G003501 or GRMZM2G062718 or GRMZM2G003501 or GRMZM2G409312 or GRMZM2G003501 or GRMZM2G022563 or GRMZM2G003501 or GRMZM2G124335 or GRMZM2G003501 or GRMZM2G445602 or GRMZM2G003501 or GRMZM2G164974 or GRMZM2G003501 or GRMZM2G149636 or GRMZM2G003501 or GRMZM2G003138 or GRMZM2G003501 or GRMZM2G063024 or GRMZM2G003501 or GRMZM2G380650 or GRMZM2G003501 or GRMZM2G167438 or GRMZM2G062718 or GRMZM2G409312 or GRMZM2G062718 or GRMZM2G022563 or GRMZM2G062718 or GRMZM2G124335 or GRMZM2G062718 or GRMZM2G445602 or GRMZM2G062718 or GRMZM2G164974 or GRMZM2G062718 or GRMZM2G149636 or GRMZM2G062718 or GRMZM2G003138 or GRMZM2G062718 or GRMZM2G063024 or GRMZM2G062718 or GRMZM2G380650 or GRMZM2G062718 or GRMZM2G167438 or GRMZM2G409312 or GRMZM2G022563 or GRMZM2G409312 or GRMZM2G124335 or GRMZM2G409312 or GRMZM2G445602 or GRMZM2G409312 or GRMZM2G164974 or GRMZM2G409312 or GRMZM2G149636 or GRMZM2G409312 or GRMZM2G003138 or GRMZM2G409312 or GRMZM2G063024 or GRMZM2G409312 or GRMZM2G380650 or GRMZM2G409312 or GRMZM2G167438 or GRMZM2G022563 or GRMZM2G124335 or GRMZM2G022563 or GRMZM2G445602 or GRMZM2G022563 or GRMZM2G164974 or GRMZM2G022563 or GRMZM2G149636 or GRMZM2G022563 or GRMZM2G003138 or GRMZM2G022563 or GRMZM2G063024 or GRMZM2G022563 or GRMZM2G380650 or GRMZM2G022563 or GRMZM2G167438 or GRMZM2G124335 or GRMZM2G445602 or GRMZM2G124335 or GRMZM2G164974 or GRMZM2G124335 or GRMZM2G149636 or GRMZM2G124335 or GRMZM2G003138 or GRMZM2G124335 or GRMZM2G063024 or GRMZM2G124335 or GRMZM2G380650 or GRMZM2G124335 or GRMZM2G167438 or GRMZM2G445602 or GRMZM2G164974 or GRMZM2G445602 or GRMZM2G149636 or GRMZM2G445602 or GRMZM2G003138 or GRMZM2G445602 or GRMZM2G063024 or GRMZM2G445602 or GRMZM2G380650 or GRMZM2G445602 or GRMZM2G167438 or GRMZM2G164974 or GRMZM2G149636 or GRMZM2G164974 or GRMZM2G003138 or GRMZM2G164974 or GRMZM2G063024 or GRMZM2G164974 or GRMZM2G380650 or GRMZM2G164974 or GRMZM2G167438 or GRMZM2G149636 or GRMZM2G003138 or GRMZM2G149636 or GRMZM2G063024 or GRMZM2G149636 or GRMZM2G380650 or GRMZM2G149636 or GRMZM2G167438 or GRMZM2G003138 or GRMZM2G063024 or GRMZM2G003138 or GRMZM2G380650 or GRMZM2G003138 or GRMZM2G167438 or GRMZM2G063024 or GRMZM2G380650 or GRMZM2G063024 or GRMZM2G167438 or GRMZM2G380650 or GRMZM2G167438